EMBL GEMs secondary endosymbiont of Trabutina mannipara: Transport, Outer Membrane Porin
Organism: secondary endosymbiont of Trabutina mannipara
9 reactions.
The model file names no subsystems; reactions are grouped by the subsystem or pathway that their identifiers have in BiGG, VMH, KEGG or MetaCyc, so a group may be only a fragment of its pathway.

1. L-Cysteinylglycine transport via diffusion (extracellular to periplasm) (CGLYtex)
   Cys-Gly [extracellular space] ⇌ Cys-Gly [periplasm]

2. Cobalt (Co+2) transport via diffusion (extracellular to periplasm) (COBALT2tex)
   Co2+ [extracellular space] ⇌ Co2+ [periplasm]

3. Iron (II) transport via diffusion (extracellular to periplasm) (FE2tex)
   Fe2+ [extracellular space] ⇌ Fe2+ [periplasm]

4. Iron (III) transport via diffusion (extracellular to periplasm) (FE3tex)
   Fe3+ [extracellular space] ⇌ Fe3+ [periplasm]

5. Glycerol-2-phosphate transport via diffusion (extracellular to periplasm) (GLYC2Ptex)
   Glycerol 2-phosphate [extracellular space] ⇌ Glycerol 2-phosphate [periplasm]

6. Glycerol transport via diffusion (extracellular to periplasm) (GLYCtex)
   Glycerol [extracellular space] ⇌ Glycerol [periplasm]

7. H2O transport via diffusion (extracellular to periplasm) (H2Otex)
   H2O [extracellular space] ⇌ H2O [periplasm]
   Genes: none (spontaneous)

8. Nicotinic acid transport via diffusion (extracellular to periplasm) (NACtex)
   Nicotinate [extracellular space] ⇌ Nicotinate [periplasm]

9. Ammonia transport via diffusion (extracellular to periplasm) (NH4tex)
   Ammonium [extracellular space] ⇌ Ammonium [periplasm]
   Genes: none (spontaneous)